Histidine metabolism in Schleiferilactobacillus harbinensis DSM 16991
Subsystem of Lactobacillus harbinensis DSM 16991 (Tjmoutinho/Lactobacillus), a genome-scale metabolic model of Schleiferilactobacillus harbinensis DSM 16991. It holds 6 reactions and 6 genes.
The model file names no subsystems; reactions are grouped by the subsystem or pathway that their identifiers have in BiGG, VMH, KEGG or MetaCyc, so a group may be only a fragment of its pathway.

- H2O + L-histidinol-phosphate → Phosphate + L-Histidinol in the cytosol. L-Histidinol-phosphate phosphohydrolase (EC 3.1.3.15), encoded by 1122147_._4_._peg_._238.
- H2O + N-Formyl-L-glutamate ⇌ L-Glutamate + Formate in the cytosol. N-Formyl-L-glutamate amidohydrolase (EC 3.5.1.68), encoded by 1122147_._4_._peg_._154.
- L-Glutamate + Formamide → H2O + N-Formimino-L-glutamate in the cytosol. N-Formimino-L-glutamate formiminohydrolase (EC 3.5.3.8), encoded by 1122147_._4_._peg_._669.
- L-Glutamate + 5-Formiminotetrahydrofolate ⇌ Tetrahydrofolate + N-Formimino-L-glutamate in the cytosol. 5-Formiminotetrahydrofolate:L-glutamate N-formiminotransferase (EC 2.1.2.5), encoded by 1122147_._4_._peg_._2866.
- H2O + N-Formyl-L-aspartate ⇌ L-Aspartate + Formate in the cytosol. N-Formyl-L-aspartate amidohydrolase (EC 3.5.1.15, 3.5.1.8), encoded by 1122147_._4_._peg_._2796.
- H2O + Anserine ⇌ beta-Alanine + 1-Methylhistidine in the cytosol. beta-Alanyl-N(pai)-methyl-L-histidine hydrolase (EC 3.4.13.20, 3.4.13.5), encoded by 1122147_._4_._peg_._1741.

Genes: 1122147_._4_._peg_._238, 1122147_._4_._peg_._154, 1122147_._4_._peg_._1741, 1122147_._4_._peg_._2796, 1122147_._4_._peg_._669, 1122147_._4_._peg_._2866